filtered-Reactions.tbl (DriesClose/Validation-PaRMMoSaHN): glucose degradation (oxidative)
Organism: an organism or community that the file does not name
3 reactions and 2 genes.

reaction | equation | compartment | EC | gene rule | PMID
ATP:2-dehydro-D-gluconate 6-phosphate | ATP + 2-Dehydro-D-gluconate -> ADP + 6-Phospho-2-dehydro-D-gluconate | cytosol | 2.7.1.13 | MAHDIM_09185 | -
6-Phospho-2-dehydro-D-gluconate:NAD+ 2-oxidoreductase | NADH + 6-Phospho-2-dehydro-D-gluconate -> NAD + 6-Phospho-D-gluconate | cytosol | 1.1.1.43 | MAHDIM_12565 | -
6-phospho-D-gluconate:NADP+ 2-oxidoreductase | NADPH + 6-Phospho-2-dehydro-D-gluconate -> NADP + 6-Phospho-D-gluconate | cytosol | 1.1.1.43 | MAHDIM_12565 | -

Genes: MAHDIM_12565, MAHDIM_09185